heparan sulfate biosynthesis (late stages) in an organism or community that the file does not name
Subsystem of iHsaEC21 (MSBIDynamics/HMPV-Host-VBOF), a genome-scale metabolic model of an organism or community that the file does not name. It holds 12 reactions and 22 genes.
The model file names no subsystems; reactions are grouped by the subsystem or pathway that their identifiers have in BiGG, VMH, KEGG or MetaCyc, so a group may be only a fragment of its pathway.

- a 3-O-[beta-D-GlcA-(1->3)-beta-D-Gal-(1->3)-beta-D-Gal-(1->4)-beta-D-Xyl]-L-seryl-[protein] + UDP-N-acetyl-D-glucosamine ⇌ a 3-O-[alpha-D-GlcNAc-(1->4)-beta-D-GlcA-(1->3)-beta-D-Gal-(1->3)-beta-D-Gal-(1->4)-beta-D-Xyl]-L-seryl-[protein] + H+ + UDP in the CCO-CYTOSOL. 2.4.1.223-RXN, encoded by A4GNT or EXTL2 or EXTL3. Rhea 16222; KEGG R07397.
- a 3-O-[alpha-D-GlcNAc-(1->4)-beta-D-GlcA-(1->3)-beta-D-Gal-(1->3)-beta-D-Gal-(1->4)-beta-D-Xyl]-L-seryl-[protein] + UDP-D-glucuronate ⇌ a 3-O-[beta-D-GlcA-(1->3)-alpha-D-GlcNAc-(1->4)-beta-D-GlcA-(1->3)-beta-D-Gal-(1->3)-beta-D-Gal-(1->4)-beta-D-Xyl]-L-seryl-[protein] + UDP + H+ in the CCO-CYTOSOL. 2.4.1.225-RXN, encoded by EXT2 and EXT1. Rhea 20909; KEGG R07335.
- a 3-O-[beta-D-GlcA-(1->3)-alpha-D-GlcNAc-(1->4)-beta-D-GlcA-(1->3)-beta-D-Gal-(1->3)-beta-D-Gal-(1->4)-beta-D-Xyl]-L-seryl-[protein] + UDP-N-acetyl-D-glucosamine ⇌ a 3-O-[alpha-D-GlcNAc-(1->4)-beta-D-GlcA-(1->3)-alpha-D-GlcNAc-(1->4)-beta-D-GlcA-(1->3)-beta-D-Gal-(1->3)-beta-D-Gal-(1->4)-beta-D-Xyl]-L-seryl-[protein] + UDP + H+ in the CCO-CYTOSOL. 2.4.1.224-RXN, encoded by EXTL1 or (EXT2 and EXT1). Rhea 16214; KEGG R07334.
- a [heparan sulfate]-N-acetyl-alpha-D-glucosamine + H2O ⇌ a [heparan sulfate]-alpha-D-glucosamine + Acetate + H+ in the CCO-CYTOSOL. RXN-11557 (EC 3.1.1.-), encoded by NDST1 or NDST2 or NDST3 or NDST4.
- a [heparan sulfate]-alpha-D-glucosamine + 3'-Phosphoadenylyl sulfate ⇌ a [heparan sulfate]-alpha-D-N-sulfoglucosamine + Adenosine 3',5'-bisphosphate in the CCO-CYTOSOL. HEPARITIN-SULFOTRANSFERASE-RXN (EC 2.8.2.8), encoded by NDST4 or NDST3 or NDST2 or NDST1. KEGG R02122.
- a [heparan sulfate]-alpha-D-N-sulfoglucosamine + 3'-Phosphoadenylyl sulfate ⇌ a [heparan sulfate]-alpha-D-N-sulfoglucosamine 3-O-sulfate + Adenosine 3',5'-bisphosphate + H+ in the CCO-CYTOSOL. 2.8.2.29-RXN, encoded by HS3ST4 or HS3ST1 or HS3ST6 or HS3ST5 or HS3ST2. Rhea 15462.
- a [heparan sulfate]-alpha-D-N-sulfoglucosamine + 3'-Phosphoadenylyl sulfate ⇌ a [heparan sulfate]-alpha-D-N-sulfoglucosamine 3-O-sulfate + Adenosine 3',5'-bisphosphate + H+ in the CCO-CYTOSOL. 2.8.2.23-RXN, encoded by HS3ST1. Rhea 15462.
- a [heparan sulfate]-alpha-D-N-sulfoglucosamine + 3'-Phosphoadenylyl sulfate ⇌ a [heparan sulfate]-alpha-D-N-sulfoglucosamine 6-O-sulfate + Adenosine 3',5'-bisphosphate + H+ in the CCO-CYTOSOL. RXN-11562 (EC 2.8.2.-), encoded by HS6ST3 or HS6ST2 or HS6ST1.
- a [heparan sulfate]-alpha-D-N-sulfoglucosamine 6-O-sulfate + 3'-Phosphoadenylyl sulfate ⇌ a [heparan sulfate]-alpha-D-N-sulfoglucosamine 3,6-O-bissulfate + Adenosine 3',5'-bisphosphate + H+ in the CCO-CYTOSOL. RXN-11563 (EC 2.8.2.-), encoded by HS3ST1.
- a [heparan sulfate]-alpha-D-glucosamine + 3'-Phosphoadenylyl sulfate ⇌ a [heparan sulfate]-alpha-D-glucosamine 3-sulfate + Adenosine 3',5'-bisphosphate + H+ in the CCO-CYTOSOL. 2.8.2.30-RXN, encoded by HS3ST4 or HS3ST1 or HS3ST6 or HS3ST5 or HS3ST3A1 or HS3ST3B1. Rhea 15462; KEGG R05798.
- a [heparan sulfate]-alpha-L-iduronate + 3'-Phosphoadenylyl sulfate ⇌ a [heparan-sulfate]-2-O-sulfo-alpha-L-iduronate + Adenosine 3',5'-bisphosphate + H+ in the CCO-CYTOSOL. RXN-11558 (EC 2.8.2.-), encoded by HS2ST1.
- a [heparan-sulfate]-beta-D-glucuronate ⇌ a [heparan sulfate]-alpha-L-iduronate in the CCO-CYTOSOL. 5.1.3.17-RXN, encoded by GLCE. Rhea 20200; KEGG R04389.